Organism: Mus musculus
Category: Metabolite Pathway / Metabolic

## Summary
A triglyceride (TG, triacylglycerol, TAG, or triacylglyceride) is an ester derived from glycerol and three fatty acids. Triglycerides are the main constituents of body fat in humans and other animals, as well as vegetable fat. They are also present in the blood to enable the bidirectional transference of adipose fat and blood glucose from the liver, and are a major component of human skin oils. (Wikipedia) De novo biosynthesis of triglycerides is also known as the phosphatidic acid pathway, and it is mainly associated with the liver and adipose tissue. All membrane-localized enzymes are coloured dark green in the image. First, dihydroxyacetone phosphate (or glycerone phosphate) from glycolysis is used by the cytosolic enzyme glycerol-3-phosphate dehydrogenase [NAD(+)] to synthesize sn-glycerol 3-phosphate. Second, the mitochondrial outer membrane enzyme glycerol-3-phosphate acyltransferase esterifies an acyl-group to the sn-1 position of sn-glycerol 3-phosphate to form 1-acyl-sn-glycerol 3-phosphate (lysophosphatidic acid or LPA). The next three steps are localized to the endoplasmic reticulum membrane. The enzyme 1-acyl-sn-glycerol-3-phosphate acyltransferase converts LPA into phosphatidic acid (1,2-diacyl-sn-glycerol 3-phosphate) by esterifying an acyl-group to the sn-2 position of the glycerol backbone. Next, magnesium-dependent phosphatidate phosphatase catalyzes the conversion of phosphatidic acid into diacylglycerol. Last, the enzyme diacylglycerol O-acyltransferase synthesizes triacylglycerol from diacylglycerol and a fatty acyl-CoA.

## Reactions among these elements
1. Dihydroxyacetone phosphate + NADH => Glycerol 3-phosphate + NAD; catalysed by Glycerol-3-phosphate dehydrogenase [NAD(+)], cytoplasmic (Gpd1)
2. Eicosanoyl-CoA + Glycerol 3-phosphate => Coenzyme A + LysoPA(20:0/0:0); catalysed by Glycerol-3-phosphate acyltransferase (Gpam)
3. LysoPA(20:0/0:0) + Isoheneicosanoyl-CoA => Coenzyme A + PA(20:0/i-21:0); catalysed by 1-Acyl-sn-glycerol-3-phosphate acyltransferase (Agpat2)
4. PA(20:0/i-21:0) + Water => DG(20:0/i-21:0/0:0) + Phosphate; catalysed by Phosphatidate phosphatase (Lpin1)
5. DG(20:0/i-21:0/0:0) + Heneicosanoyl-CoA => TG(20:0/i-21:0/21:0) + Coenzyme A; catalysed by Diacylglycerol O-acyltransferase

## Proteins
Glycerol-3-phosphate dehydrogenase [NAD(+)], cytoplasmic (Gpd1, P13707); Glycerol-3-phosphate dehydrogenase [NAD(+)], cytoplasmic (Gpd1, Q5DTS5); Glycerol-3-phosphate acyltransferase; 1-acyl-sn-glycerol-3-phosphate acyltransferase

## Genes in the diagram
Gpam, Agpat1, Lpin1, Dgat1

## Metabolites
Coenzyme A; DG(20:0/i-21:0/0:0); Dihydroxyacetone phosphate; Eicosanoyl-CoA; Glycerol 3-phosphate; Heneicosanoyl-CoA; Hydrogen Ion; Isoheneicosanoyl-CoA; LysoPA(20:0/0:0); NAD; NADH; PA(20:0/i-21:0); Phosphate; TG(20:0/i-21:0/21:0); Water

## References
PMID 3027100, PMID 3755721, PMID 3015943, PMID 1721057, PMID 16682971, PMID 16141072, PMID 9299423, PMID 14656967, PMID 15367102, PMID 11792863, PMID 11138012, PMID 9789033

Pathway: De Novo Triacylglycerol Biosynthesis TG(20:0/i-21:0/21:0) (SMP0140856)